Cell Envelope Biosynthesis in an organism or community that the file does not name
Subsystem of JX_bin_16_pep (JianfengLiu1/Biohydrogen_GEMs_iMeta), a genome-scale metabolic model of an organism or community that the file does not name. It holds 33 reactions and 14 genes.
The model file names no subsystems; reactions are grouped by the subsystem or pathway that their identifiers have in BiGG, VMH, KEGG or MetaCyc, so a group may be only a fragment of its pathway.

- Acyl carrier protein + ATP + Hexadecenoate (n-C16:1) => AMP + Cis-hexadec-9-enoyl-[acyl-carrier protein] (n-C16:1) + Diphosphate in the cytosol. Acyl-[acyl-carrier-protein] synthetase  (n-C16:1), no gene assigned. MetaNetX MNXR95143.
- Acyl carrier protein + ATP + Dodecanoate (n-C12:0) => AMP + Dodecanoyl-ACP (n-C12:0ACP) + Diphosphate in the cytosol. Acyl-[acyl-carrier-protein] synthetase  (n-C12:0) (EC 6.2.1.), no gene assigned. MetaNetX MNXR95146.
- 2 D-Alanine + ATP <=> ADP + D-Alanyl-D-alanine + H+ + Phosphate in the cytosol. D-alanine-D-alanine ligase (reversible) (EC 6.3.2.4), encoded by JX_bin_16_GM000013. Rhea 11224, 11225; KEGG R01150; MetaNetX MNXR95678.
- D-Alanyl-D-alanine + ATP + UDP-N-acetylmuramoyl-L-alanyl-D-gamma-glutamyl-meso-2,6-diaminopimelate => ADP + H+ + Phosphate + UDP-N-acetylmuramoyl-L-alanyl-D-glutamyl-meso-2,6-diaminopimeloyl-D-alanyl-D-alanine in the cytosol. UDP-N-acetylmuramoyl-L-alanyl-D-glutamyl-meso-2,6-diaminopimeloyl-D-alanyl-D-alanine synthetase (EC 6.3.2.10), no gene assigned. MetaNetX MNXR105094.
- Undecaprenyl phosphate + UDP-N-acetylmuramoyl-L-alanyl-D-glutamyl-meso-2,6-diaminopimeloyl-D-alanyl-D-alanine => Undecaprenyl-diphospho-N-acetylmuramoyl-L-alanyl-D-glutamyl-meso-2,6-diaminopimeloyl-D-alanyl-D-alanine + UMP in the cytosol. Phospho-N-acetylmuramoyl-pentapeptide-transferase (meso-2,6-diaminopimelate) (EC 2.7.8.13), encoded by JX_bin_16_GM000961. MetaNetX MNXR102373.
- UDP-N-acetyl-D-glucosamine + Undecaprenyl-diphospho-N-acetylmuramoyl-L-alanyl-D-glutamyl-meso-2,6-diaminopimeloyl-D-alanyl-D-alanine => H+ + Undecaprenyl-diphospho-N-acetylmuramoyl-(N-acetylglucosamine)-L-ala-D-glu-meso-2,6-diaminopimeloyl-D-ala-D-ala + UDP in the cytosol. UDP-N-acetylglucosamine-N-acetylmuramyl-(pentapeptide)pyrophosphoryl-undecaprenol N-acetylglucosamine transferase (EC 2.4.1.227), encoded by JX_bin_16_GM000958. Rhea 31227, 31228; KEGG R05032, R06174; MetaNetX MNXR139325.
- ATP [cytosol] + CoA [cytosol] + Decanoate (n-C10:0) [periplasm] + H+ [periplasm] => AMP [cytosol] + Decanoyl-CoA (n-C10:0CoA) [cytosol] + H+ [cytosol] + Diphosphate [cytosol]. Fatty-acid-CoA ligase (decanoate transport via vectoral Co-A coupling), encoded by JX_bin_16_GM000758. MetaNetX MNXR99142.
- Decanoyl-CoA (n-C10:0CoA) + H2O => CoA + Decanoate (n-C10:0) + H+ in the cytosol. Fatty-acid-CoA thioesterase (decanoate) (EC 3.1.2.2), no gene assigned. MetaNetX MNXR99127.
- ATP [cytosol] + CoA [cytosol] + Dodecanoate (n-C12:0) [periplasm] + H+ [periplasm] => AMP [cytosol] + Dodecanoyl-CoA (n-C12:0CoA) [cytosol] + H+ [cytosol] + Diphosphate [cytosol]. Fatty-acid-CoA ligase (dodecanoate transport via vectoral Co-A coupling), encoded by JX_bin_16_GM000758. MetaNetX MNXR99144.
- ATP [cytosol] + CoA [cytosol] + H+ [periplasm] + Tetradecanoate (n-C14:0) [periplasm] => AMP [cytosol] + H+ [cytosol] + Diphosphate [cytosol] + Tetradecanoyl-CoA (n-C14:0CoA) [cytosol]. Fatty-acid-CoA ligase (tetradecanoate transport via vectoral Co-A coupling), encoded by JX_bin_16_GM000758. MetaNetX MNXR99147.
- ATP [cytosol] + CoA [cytosol] + H+ [periplasm] + Tetradecenoate (n-C14:1) [periplasm] => AMP [cytosol] + H+ [cytosol] + Diphosphate [cytosol] + Tetradecenoyl-CoA (n-C14:1CoA) [cytosol]. Fatty-acid-CoA ligase (tetradecenoate transport via vectoral Co-A coupling), encoded by JX_bin_16_GM000758. MetaNetX MNXR99149.
- ATP [cytosol] + CoA [cytosol] + H+ [periplasm] + Hexadecanoate (n-C16:0) [periplasm] => AMP [cytosol] + H+ [cytosol] + Palmitoyl-CoA (n-C16:0CoA) [cytosol] + Diphosphate [cytosol]. Fatty-acid-CoA ligase (hexadecanoate transport via vectoral Co-A coupling), encoded by JX_bin_16_GM000758. Rhea 51716, 51717; MetaNetX MNXR99155.
- H2O + Palmitoyl-CoA (n-C16:0CoA) => CoA + H+ + Hexadecanoate (n-C16:0) in the cytosol. Fatty-acid-CoA thioesterase (hexadecanoate) (EC 3.1.2.2, 3.1.2.22), no gene assigned. Rhea 16645, 16646; KEGG R01274; MetaNetX MNXR99131.
- ATP [cytosol] + CoA [cytosol] + H+ [periplasm] + Hexadecenoate (n-C16:1) [periplasm] => AMP [cytosol] + H+ [cytosol] + Hexadecenoyl-CoA (n-C16:1CoA) [cytosol] + Diphosphate [cytosol]. Fatty-acid-CoA ligase (hexadecenoate transport via vectoral Co-A coupling), encoded by JX_bin_16_GM000758. MetaNetX MNXR99158.
- ATP [cytosol] + CoA [cytosol] + H+ [periplasm] + Octadecanoate (n-C18:0) [periplasm] => AMP [cytosol] + H+ [cytosol] + Diphosphate [cytosol] + Stearoyl-CoA (n-C18:0CoA) [cytosol]. Fatty-acid-CoA ligase (octadecanoate transport via vectoral Co-A coupling), encoded by JX_bin_16_GM000758. Rhea 51720, 51721; MetaNetX MNXR99167.
- ATP [cytosol] + CoA [cytosol] + H+ [periplasm] + Octadecenoate (n-C18:1) [periplasm] => AMP [cytosol] + H+ [cytosol] + Octadecenoyl-CoA (n-C18:1CoA) [cytosol] + Diphosphate [cytosol]. Fatty-acid-CoA ligase (octadecenoate transport via vectoral Co-A coupling), encoded by JX_bin_16_GM000758. MetaNetX MNXR99173.
- H2O + Octadecenoyl-CoA (n-C18:1CoA) => CoA + H+ + Octadecenoate (n-C18:1) in the cytosol. Fatty-acid-CoA thioesterase (octadecenoate), no gene assigned. MetaNetX MNXR99134.
- ATP [cytosol] + CoA [cytosol] + H+ [periplasm] + Hexanoate (n-C6:0) [periplasm] => AMP [cytosol] + H+ [cytosol] + Hexanoyl-CoA (n-C6:0CoA) [cytosol] + Diphosphate [cytosol]. Fatty-acid-CoA ligase (hexanoate transport via vectoral Co-A coupling), encoded by JX_bin_16_GM000758. MetaNetX MNXR99204.
- ATP [cytosol] + CoA [cytosol] + H+ [periplasm] + Octanoate (n-C8:0) [periplasm] => AMP [cytosol] + H+ [cytosol] + Octanoyl-CoA (n-C8:0CoA) [cytosol] + Diphosphate [cytosol]. Fatty-acid-CoA ligase (octanoate transport via vectoral Co-A coupling), encoded by JX_bin_16_GM000758. Rhea 51824, 51825; MetaNetX MNXR99206.
- Acetyl-CoA + D-Glucosamine 1-phosphate => N-Acetyl-D-glucosamine 1-phosphate + CoA + H+ in the cytosol. Glucosamine-1-phosphate N-acetyltransferase (EC 2.3.1.157, 2.3.1.4), no gene assigned. MetaNetX MNXR99841.
- D-Glucose 1-phosphate + H+ + UTP => Diphosphate + UDPglucose in the cytosol. UTP-glucose-1-phosphate uridylyltransferase (irreversible) (EC 2.7.7.64, 2.7.7.9), no gene assigned. Rhea 19889, 19890; KEGG R00289; MetaNetX MNXR143121.
- GDP-D-mannose + H2O => GMP + 2 H+ + D-Mannose 1-phosphate in the cytosol. GDP-mannose phyrophosphatase (EC 3.6.1.-, 3.6.1.21), no gene assigned. Rhea 27978, 27979; KEGG R00881; MetaNetX MNXR100092.
- D-Fructose 6-phosphate + L-Glutamine => D-Glucosamine 6-phosphate + L-Glutamate in the cytosol. Glutamine-fructose-6-phosphate transaminase (EC 2.6.1.16), encoded by JX_bin_16_GM001424. MetaNetX MNXR100107.
- D-Glucosamine 1-phosphate <=> D-Glucosamine 6-phosphate in the cytosol. Phosphoglucosamine mutase (EC 5.4.2.10), encoded by JX_bin_16_GM001423 or JX_bin_16_GM001426. Rhea 23424, 23425; KEGG R02060; MetaNetX MNXR102526.
- D-Glutamate <=> L-Glutamate in the cytosol. Glutamate racemase (EC 5.1.1.3), no gene assigned. Rhea 12813, 12814; KEGG R00260; MetaNetX MNXR100288.
- Phosphoenolpyruvate + UDP-N-acetyl-D-glucosamine => Phosphate + UDP-N-acetyl-3-O-(1-carboxyvinyl)-D-glucosamine in the cytosol. UDP-N-acetylglucosamine 1-carboxyvinyltransferase (EC 2.5.1.7), encoded by JX_bin_16_GM000956 or JX_bin_16_GM001498. Rhea 18681, 18682; KEGG R00660; MetaNetX MNXR105032.
- H+ + NADPH + UDP-N-acetyl-3-O-(1-carboxyvinyl)-D-glucosamine => NADP+ + UDP-N-acetylmuramate in the cytosol. UDP-N-acetylenolpyruvoylglucosamine reductase (EC 1.3.1.98), encoded by JX_bin_16_GM000870. Rhea 12248, 12249; KEGG R03192; MetaNetX MNXR141027.
- L-Alanine + ATP + UDP-N-acetylmuramate => ADP + H+ + Phosphate + UDP-N-acetylmuramoyl-L-alanine in the cytosol. UDP-N-acetylmuramoyl-L-alanine synthetase (EC 6.3.2.8), encoded by JX_bin_16_GM000957. Rhea 23372, 23373; KEGG R03193; MetaNetX MNXR141024.
- ATP + D-Glutamate + UDP-N-acetylmuramoyl-L-alanine => ADP + H+ + Phosphate + UDP-N-acetylmuramoyl-L-alanyl-D-glutamate in the cytosol. UDP-N-acetylmuramoyl-L-alanyl-D-glutamate synthetase (EC 6.3.2.9), encoded by JX_bin_16_GM000960. Rhea 16429, 16430; KEGG R02783; MetaNetX MNXR105038.
- Meso-2,6-Diaminoheptanedioate + ATP + UDP-N-acetylmuramoyl-L-alanyl-D-glutamate => ADP + H+ + Phosphate + UDP-N-acetylmuramoyl-L-alanyl-D-gamma-glutamyl-meso-2,6-diaminopimelate in the cytosol. UDP-N-acetylmuramoyl-L-alanyl-D-glutamyl-meso-2,6-diaminopimelate synthetase (EC 6.3.2.13), encoded by JX_bin_16_GM000154. MetaNetX MNXR105013.
- H2O + Undecaprenyl diphosphate => H+ + Phosphate + Undecaprenyl phosphate in the cytosol. Undecaprenyl-diphosphatase, encoded by JX_bin_16_GM000763. Rhea 17069, 17070; MetaNetX MNXR105042.
- H2O + Undecaprenyl diphosphate => H+ + Phosphate + Undecaprenyl phosphate in the extracellular space. Undecaprenyl-diphosphatase (periplasm), encoded by JX_bin_16_GM000763. Rhea 17069, 17070; MetaNetX MNXR105042.
- Undecaprenyl phosphate [extracellular space] => Undecaprenyl phosphate [cytosol]. Undecaprenyl phosphate transport (external to cytoplasm), no gene assigned. MetaNetX MNXR105045.

Genes: JX_bin_16_GM000013, JX_bin_16_GM000758, JX_bin_16_GM001424, JX_bin_16_GM000961, JX_bin_16_GM001423, JX_bin_16_GM001426, JX_bin_16_GM000154, JX_bin_16_GM000956, JX_bin_16_GM001498, JX_bin_16_GM000958, JX_bin_16_GM000960, JX_bin_16_GM000957, JX_bin_16_GM000870, JX_bin_16_GM000763